Ascorbate and aldarate metabolism in Homo sapiens
Subsystem of backUp (SysBioChalmers/LiverCellMetabolismSimulation), a genome-scale metabolic model of Homo sapiens. It holds 15 reactions and 9 genes.

- H2O + lipoyllysine <=> lipoic acid + lysine in the cytosol. HMR_6405 (EC 3.1.1.13), encoded by LIPA or CEL.
- ascorbate + lipoic acid <=> dehydroascorbic acid + dihydrolipoate in the cytosol. HMR_6394 (EC 1.8.5.-), no gene assigned.
- dehydroascorbic acid + H2O <=> hydroxide + monodehydroascorbate in the cytosol. HMR_6393, no gene assigned.
- dehydroascorbic acid + H+ + NADPH => ascorbate + NADP+ in the cytosol. HMR_6396, encoded by GLRX2 or GLRX.
- ascorbate + 2 H+ + 2 O2- => dehydroascorbic acid + 2 H2O2 in the cytosol. HMR_8619, no gene assigned.
- dehydroascorbic acid + 2 GSH => ascorbate + GSSG in the cytosol. HMR_8620, no gene assigned.
- dehydroascorbic acid + H2O => 2,3-diketo-L-gulonate in the cytosol. HMR_8621, no gene assigned.
- 2,3-diketo-L-gulonate + H2O => CO2 + L-lyxonate in the cytosol. HMR_8622, no gene assigned.
- 2,3-diketo-L-gulonate + H2O => CO2 + L-xylonate in the cytosol. HMR_8623, no gene assigned.
- 2,3-diketo-L-gulonate + H2O2 => oxalate + threonate in the cytosol. HMR_8624, no gene assigned.
- 2,3-diketo-L-gulonate + H2O => L-erythrulose + oxalate in the cytosol. HMR_8625, no gene assigned.
- D-glucurono-6,3-lactone + H2O <=> glucuronate in the endoplasmic reticulum. HMR_8345, no gene assigned.
- H2O + L-gulono-1,4-lactone <=> L-gulonate in the endoplasmic reticulum. HMR_8346, no gene assigned.
- D-glucurono-6,3-lactone + H+ + NADPH <=> L-gulono-1,4-lactone + NADP+ in the cytosol. HMR_8348, no gene assigned.
- D-glucurono-6,3-lactone + 2 H2O + NAD+ => D-glucarate + H+ + NADH in the cytosol. HMR_8349 (EC 1.2.1.3), encoded by ALDH3A2 or ALDH2 or ALDH1B1 or ALDH9A1 or ALDH7A1.

Genes: GLRX2, GLRX, LIPA, CEL, ALDH3A2, ALDH2, ALDH1B1, ALDH9A1, ALDH7A1